One subsystem of ecModel (SysBioChalmers/EnzymeConstrained_humanModels), a genome-scale metabolic model of Homo sapiens: 48 reactions and 23 genes.

1. (arm)
   ATP + mannose => pmet_HMR_4490  (cytosol)
   Genes: HKDC1 or HK1 or HK2

2. (No1)
   4.4587e-06 prot_Q2TB90 [extracellular] + pmet_HMR_4490 [cytosol] => ADP [cytosol] + H+ [cytosol] + mannose-6-phosphate [cytosol]
   Genes: HKDC1

3. (arm)
   mannose-6-phosphate => pmet_HMR_4385  (cytosol)
   Genes: POLR3H or PMM1 or ENSG00000140650

4. (No1)
   pmet_HMR_4385 [cytosol] + 6.3131e-05 prot_Q9Y535 [extracellular] => mannose-1-phosphate [cytosol]
   Genes: POLR3H

5. (arm)
   GDP + H+ + mannose-1-phosphate => pmet_HMR_4386  (cytosol)
   Genes: GMPPA or RNF123 or GMPPB or AMIGO3

6. (No1)
   pmet_HMR_4386 [cytosol] + 1.418e-06 prot_Q96IJ6 [extracellular] => GDP-mannose [cytosol] + Pi [cytosol]
   Genes: GMPPA

7. (No1)
   GDP-mannose [cytosol] + 0.00034722 prot_O60547 [extracellular] => GDP-4-dehydro-6-deoxy-D-mannose [cytosol] + H2O [cytosol]
   Genes: GMDS

8. (No1)
   GDP-4-dehydro-6-deoxy-D-mannose [cytosol] + H+ [cytosol] + NADH [cytosol] + 0.00037037 prot_Q13630 [extracellular] => GDP-L-fucose [cytosol] + NAD+ [cytosol]
   Genes: GFUS

9. (No1)
   GDP-L-fucose [cytosol] + PPi [cytosol] + 7.716e-05 prot_O14772 [extracellular] => GTP [cytosol] + H+ [cytosol] + L-fucose-1-phosphate [cytosol]
   Genes: FPGT

10. (reversible) (No1)
   GTP [cytosol] + H+ [cytosol] + L-fucose-1-phosphate [cytosol] + 0.00011111 prot_O14772 [extracellular] => GDP-L-fucose [cytosol] + PPi [cytosol]
   Genes: FPGT

11. (reversible) (No1)
   ADP [cytosol] + H+ [cytosol] + L-fucose-1-phosphate [cytosol] + 0.00073099 prot_Q8N0W3 [extracellular] => 6-deoxy-L-galactose [cytosol] + ATP [cytosol]
   Genes: FCSK

12. (No1)
   6-deoxy-L-galactose [cytosol] + ATP [cytosol] + 0.00073099 prot_Q8N0W3 [extracellular] => ADP [cytosol] + H+ [cytosol] + L-fucose-1-phosphate [cytosol]
   Genes: FCSK

13. (No1)
   GDP-4-dehydro-6-deoxy-D-mannose [cytosol] + H+ [cytosol] + NADPH [cytosol] + 0.00037037 prot_Q13630 [extracellular] => GDP-L-fucose [cytosol] + NADP+ [cytosol]
   Genes: GFUS

14. (No2)
   pmet_HMR_4386 [cytosol] + 2.4155e-07 prot_Q5XPI4 [extracellular] => GDP-mannose [cytosol] + Pi [cytosol]
   Genes: RNF123

15. (No3)
   pmet_HMR_4386 [cytosol] + 1.418e-06 prot_Q9Y5P6 [extracellular] => GDP-mannose [cytosol] + Pi [cytosol]
   Genes: GMPPB

16. (No4)
   pmet_HMR_4386 [cytosol] + 1.418e-06 prot_Q86WK7 [extracellular] => GDP-mannose [cytosol] + Pi [cytosol]
   Genes: AMIGO3

17. (arm)
   GTP + H+ + mannose-1-phosphate => pmet_HMR_4387  (cytosol)
   Genes: GMPPA or GMPPB or AMIGO3

18. (No1)
   1.418e-06 prot_Q96IJ6 [extracellular] + pmet_HMR_4387 [cytosol] => GDP-mannose [cytosol] + PPi [cytosol]
   Genes: GMPPA

19. (No2)
   1.418e-06 prot_Q9Y5P6 [extracellular] + pmet_HMR_4387 [cytosol] => GDP-mannose [cytosol] + PPi [cytosol]
   Genes: GMPPB

20. (No3)
   1.418e-06 prot_Q86WK7 [extracellular] + pmet_HMR_4387 [cytosol] => GDP-mannose [cytosol] + PPi [cytosol]
   Genes: AMIGO3

21. (No2)
   pmet_HMR_4385 [cytosol] + 6.3131e-05 prot_Q92871 [extracellular] => mannose-1-phosphate [cytosol]
   Genes: PMM1

22. (No3)
   pmet_HMR_4385 [cytosol] + 6.3131e-05 prot_O15305 [extracellular] => mannose-1-phosphate [cytosol]
   Genes: ENSG00000140650

23. (reversible) (No1)
   mannose-6-phosphate [cytosol] + 9.2593e-05 prot_P34949 [extracellular] => fructose-6-phosphate [cytosol]
   Genes: MPI

24. (arm)
   ATP + fructose-6-phosphate => pmet_HMR_4297  (cytosol)
   Genes: PFKFB4 or PFKFB2 or PFKFB3

25. (No1)
   pmet_HMR_4297 [cytosol] + 0.0019841 prot_Q16877 [extracellular] => ADP [cytosol] + fructose-2,6-bisphosphate [cytosol] + H+ [cytosol]
   Genes: PFKFB4

26. (arm)
   fructose-2,6-bisphosphate + H2O => pmet_HMR_4706  (cytosol)
   Genes: TIGAR or DLX4 or PFKFB4 or PFKFB2 or PFKFB3

27. (No1)
   pmet_HMR_4706 [cytosol] + 0.0027778 prot_Q9NQ88 [extracellular] => fructose-6-phosphate [cytosol] + Pi [cytosol]
   Genes: TIGAR

28. (No1)
   fructose-6-phosphate [cytosol] + 9.2593e-05 prot_P34949 [extracellular] => mannose-6-phosphate [cytosol]
   Genes: MPI

29. (No2)
   pmet_HMR_4706 [cytosol] + 0.00062143 prot_Q92988 [extracellular] => fructose-6-phosphate [cytosol] + Pi [cytosol]
   Genes: DLX4

30. (No3)
   0.00062143 prot_Q16877 [extracellular] + pmet_HMR_4706 [cytosol] => fructose-6-phosphate [cytosol] + Pi [cytosol]
   Genes: PFKFB4

31. (No4)
   0.00062143 prot_O60825 [extracellular] + pmet_HMR_4706 [cytosol] => fructose-6-phosphate [cytosol] + Pi [cytosol]
   Genes: PFKFB2

32. (No5)
   0.00062143 prot_Q16875 [extracellular] + pmet_HMR_4706 [cytosol] => fructose-6-phosphate [cytosol] + Pi [cytosol]
   Genes: PFKFB3

33. (No2)
   pmet_HMR_4297 [cytosol] + 0.0019841 prot_O60825 [extracellular] => ADP [cytosol] + fructose-2,6-bisphosphate [cytosol] + H+ [cytosol]
   Genes: PFKFB2

34. (No3)
   pmet_HMR_4297 [cytosol] + 0.0019841 prot_Q16875 [extracellular] => ADP [cytosol] + fructose-2,6-bisphosphate [cytosol] + H+ [cytosol]
   Genes: PFKFB3

35. (No2)
   4.4587e-06 prot_P19367 [extracellular] + pmet_HMR_4490 [cytosol] => ADP [cytosol] + H+ [cytosol] + mannose-6-phosphate [cytosol]
   Genes: HK1

36. (No3)
   4.4587e-06 prot_P52789 [extracellular] + pmet_HMR_4490 [cytosol] => ADP [cytosol] + H+ [cytosol] + mannose-6-phosphate [cytosol]
   Genes: HK2

37. (No1)
   D-glucitol [cytosol] + NAD+ [cytosol] + 0.00010288 prot_Q00796 [extracellular] => fructose [cytosol] + H+ [cytosol] + NADH [cytosol]
   Genes: SORD

38. (arm)
   ATP + fructose => pmet_HMR_4319  (cytosol)
   Genes: HKDC1 or HK1 or HK2

39. (No1)
   4.4587e-06 prot_Q2TB90 [extracellular] + pmet_HMR_4319 [cytosol] => ADP [cytosol] + fructose-6-phosphate [cytosol] + H+ [cytosol]
   Genes: HKDC1

40. (No2)
   4.4587e-06 prot_P19367 [extracellular] + pmet_HMR_4319 [cytosol] => ADP [cytosol] + fructose-6-phosphate [cytosol] + H+ [cytosol]
   Genes: HK1

41. (No3)
   4.4587e-06 prot_P52789 [extracellular] + pmet_HMR_4319 [cytosol] => ADP [cytosol] + fructose-6-phosphate [cytosol] + H+ [cytosol]
   Genes: HK2

42. (reversible) (No1)
   fructose [cytosol] + H+ [cytosol] + NADH [cytosol] + 1.4111e-05 prot_Q00796 [extracellular] => D-glucitol [cytosol] + NAD+ [cytosol]
   Genes: SORD

43. (arm)
   D-glucitol + NADP+ => pmet_HMR_4316  (cytosol)
   Genes: AKR1B1 or AKR1B10

44. (No1)
   1.9425e-06 prot_P15121 [extracellular] + pmet_HMR_4316 [cytosol] => glucose [cytosol] + H+ [cytosol] + NADPH [cytosol]
   Genes: AKR1B1

45. (reversible) (arm)
   glucose + H+ + NADPH => pmet_HMR_4316_REV  (cytosol)
   Genes: AKR1B1 or AKR1B10

46. (reversible) (No1)
   1.9425e-06 prot_P15121 [extracellular] + pmet_HMR_4316_REV [cytosol] => D-glucitol [cytosol] + NADP+ [cytosol]
   Genes: AKR1B1

47. (reversible) (No2)
   1.5518e-06 prot_O60218 [extracellular] + pmet_HMR_4316_REV [cytosol] => D-glucitol [cytosol] + NADP+ [cytosol]
   Genes: AKR1B10

48. (No2)
   1.1067e-06 prot_O60218 [extracellular] + pmet_HMR_4316 [cytosol] => glucose [cytosol] + H+ [cytosol] + NADPH [cytosol]
   Genes: AKR1B10

Genes: PFKFB4, PFKFB2, PFKFB3, SORD, AKR1B1, AKR1B10, HKDC1, HK1, HK2, MPI, POLR3H, PMM1, ENSG00000140650, GMPPA, RNF123, GMPPB, AMIGO3, GMDS, GFUS, FPGT, FCSK, TIGAR, DLX4

Subsystem: Fructose and mannose metabolism